De Novo Triacylglycerol Biosynthesis TG(14:0/14:1(9Z)/20:1(11Z)) (SMP0072693, PW073709)

Organism: Bos taurus
Category: Metabolic
Propagated by homology from PW017269

Description
A triglyceride (TG, triacylglycerol, TAG, or triacylglyceride) is an ester derived from glycerol and three fatty acids. Triglycerides are the main constituents of body fat in humans and other animals, as well as vegetable fat. They are also present in the blood to enable the bidirectional transference of adipose fat and blood glucose from the liver, and are a major component of human skin oils (Wikipedia). De novo biosynthesis of triglycerides is also known as the phosphatidic acid pathway, and it is mainly associated with the liver and adipose tissue. All membrane-localized enzymes are coloured dark green in the image. First, dihydroxyacetone phosphate (or glycerone phosphate) from glycolysis is used by the cytosolic enzyme glycerol-3-phosphate dehydrogenase [NAD(+)] to synthesize sn-glycerol 3-phosphate. Second, the mitochondrial outer membrane enzyme glycerol-3-phosphate acyltransferase esterifies an acyl-group to the sn-1 position of sn-glycerol 3-phosphate to form 1-acyl-sn-glycerol 3-phosphate (lysophosphatidic acid or LPA). The next three steps are localized to the endoplasmic reticulum membrane. The enzyme 1-acyl-sn-glycerol-3-phosphate acyltransferase converts LPA into phosphatidic acid (1,2-diacyl-sn-glycerol 3-phosphate) by esterifying an acyl-group to the sn-2 position of the glycerol backbone. Next, magnesium-dependent phosphatidate phosphatase catalyzes the conversion of phosphatidic acid into diacylglycerol. Last, the enzyme diacylglycerol O-acyltransferase synthesizes triacylglycerol from diacylglycerol and a fatty acyl-CoA.

Proteins
Glycerol-3-phosphate dehydrogenase [NAD(+)], cytoplasmic (GPD1, Q5EA88); Dihydroxyacetone phosphate acyltransferase (GNPAT, A4IF87); Lipin 1 (LPIN1, E1BPE8); Diacylglycerol O-acyltransferase 1 (DGAT1, Q8MK44); 1-acyl-sn-glycerol-3-phosphate acyltransferase alpha (AGPAT1, Q95JH2)

Metabolites
Coenzyme A; DG(14:0/14:1(9Z)/0:0); Dihydroxyacetone phosphate; Glycerol 3-phosphate; Gondoyl-CoA; Hydrogen Ion; LPA(14:0/0:0); Myristoleoyl-CoA; NAD; NADH; PA(14:0/14:1(9Z)); Phosphate; TG(14:0/14:1(9Z)/20:1(11Z)); Tetradecanoyl-CoA; Water

Reactions
1. NADH + Dihydroxyacetone phosphate + Hydrogen Ion => NAD + Glycerol 3-phosphate; enzyme: Glycerol-3-phosphate dehydrogenase [NAD(+)], cytoplasmic (GPD1)
2. Tetradecanoyl-CoA + Glycerol 3-phosphate => Coenzyme A + LPA(14:0/0:0); enzyme: Dihydroxyacetone phosphate acyltransferase (GNPAT)
3. Transport: LPA(14:0/0:0) [Mitochondrial Outer Membrane] => LPA(14:0/0:0) [Endoplasmic Reticulum Membrane]
4. LPA(14:0/0:0) + Myristoleoyl-CoA => Coenzyme A + PA(14:0/14:1(9Z)); enzyme: 1-acyl-sn-glycerol-3-phosphate acyltransferase alpha (AGPAT1)
5. PA(14:0/14:1(9Z)) + Water => DG(14:0/14:1(9Z)/0:0) + Phosphate; enzyme: Lipin 1 (LPIN1)
6. Gondoyl-CoA + DG(14:0/14:1(9Z)/0:0) => Coenzyme A + TG(14:0/14:1(9Z)/20:1(11Z)); enzyme: Diacylglycerol O-acyltransferase 1 (DGAT1)

Linked pathways
Glycolysis via Dihydroxyacetone phosphate

References
PMID 8944226